# Cardiolipin Biosynthesis CL(18:1(11Z)/22:6(4Z,7Z,10Z,13Z,16Z,19Z)/22:5(4Z,7Z,10Z,13Z,16Z)/22:6(4Z,7Z,10Z,13Z,16Z,19Z)) (SMP0094345, PW095366)

Organism: Rattus norvegicus
Category: Metabolic

## Reactions and transport
1. NADH + Dihydroxyacetone phosphate + Hydrogen Ion => NAD + Glycerol 3-phosphate; enzyme: Glycerol-3-phosphate dehydrogenase [NAD(+)], cytoplasmic (Gpd1l)
2. Glycerol 3-phosphate + cis-Vaccenoyl-CoA => Coenzyme A + LPA(18:1(11Z)/0:0); enzyme: Glycerol-3-phosphate acyltransferase 2, mitochondrial (Gpat2)
3. Docosahexaenoyl-CoA + LPA(18:1(11Z)/0:0) => Coenzyme A + PA(18:1(11Z)/22:6(4Z,7Z,10Z,13Z,16Z,19Z)); enzyme: 1-acylglycerol-3-phosphate O-acyltransferase 1
4. Transport: PA(18:1(11Z)/22:6(4Z,7Z,10Z,13Z,16Z,19Z)) [Mitochondrial Outer Membrane] => PA(18:1(11Z)/22:6(4Z,7Z,10Z,13Z,16Z,19Z)) [Mitochondrial Inner Membrane]
5. Cytidine triphosphate + PA(18:1(11Z)/22:6(4Z,7Z,10Z,13Z,16Z,19Z)) => CDP-DG(18:1(11Z)/22:6(4Z,7Z,10Z,13Z,16Z,19Z)) + Pyrophosphate; enzyme: Phosphatidate cytidylyltransferase (Cds2); EC 2.7.7.41
6. CDP-DG(18:1(11Z)/22:6(4Z,7Z,10Z,13Z,16Z,19Z)) + Glycerol 3-phosphate => Cytidine monophosphate + PGP(18:1(11Z)/22:6(4Z,7Z,10Z,13Z,16Z,19Z)); enzyme: CDP-diacylglycerol--glycerol-3-phosphate 3-phosphatidyltransferase (Pgs1); EC 2.7.8.5
7. Water + PGP(18:1(11Z)/22:6(4Z,7Z,10Z,13Z,16Z,19Z)) => Phosphate + PG(18:1(11Z)/22:6(4Z,7Z,10Z,13Z,16Z,19Z)); enzyme: Phosphatidylglycerophosphatase and protein-tyrosine phosphatase 1 (Ptpmt1)
8. CDP-DG(22:5(4Z,7Z,10Z,13Z,16Z)/22:6(4Z,7Z,10Z,13Z,16Z,19Z)) + PG(18:1(11Z)/22:6(4Z,7Z,10Z,13Z,16Z,19Z)) => Cytidine monophosphate + CL(18:1(11Z)/22:6(4Z,7Z,10Z,13Z,16Z,19Z)/22:5(4Z,7Z,10Z,13Z,16Z)/22:6(4Z,7Z,10Z,13Z,16Z,19Z)); enzyme: Cardiolipin synthase (CMP-forming) (Crls1)

## Linked pathways
Glycolysis via Dihydroxyacetone phosphate

## Proteins
Phosphatidate cytidylyltransferase (Cds2, G3V8W2); Phosphatidylglycerophosphatase and protein-tyrosine phosphatase 1 (Ptpmt1, G3V7B6); CDP-diacylglycerol--glycerol-3-phosphate 3-phosphatidyltransferase (Pgs1, D4A5W8); Cardiolipin synthase (CMP-forming) (Crls1, Q5U2V5); Glycerol-3-phosphate dehydrogenase [NAD(+)] (Gpd1l, D3ZAP9); Glycerol-3-phosphate acyltransferase 2, mitochondrial (Gpat2, D3ZI76); 1-acylglycerol-3-phosphate O-acyltransferase 1

## Metabolites
CDP-DG(18:1(11Z)/22:6(4Z,7Z,10Z,13Z,16Z,19Z)); CDP-DG(22:5(4Z,7Z,10Z,13Z,16Z)/22:6(4Z,7Z,10Z,13Z,16Z,19Z)); CL(18:1(11Z)/22:6(4Z,7Z,10Z,13Z,16Z,19Z)/22:5(4Z,7Z,10Z,13Z,16Z)/22:6(4Z,7Z,10Z,13Z,16Z,19Z)); Coenzyme A; Cytidine monophosphate; Cytidine triphosphate; Dihydroxyacetone phosphate; Docosahexaenoyl-CoA; Glycerol 3-phosphate; Hydrogen Ion; LPA(18:1(11Z)/0:0); NAD; NADH; PA(18:1(11Z)/22:6(4Z,7Z,10Z,13Z,16Z,19Z)); PG(18:1(11Z)/22:6(4Z,7Z,10Z,13Z,16Z,19Z)); PGP(18:1(11Z)/22:6(4Z,7Z,10Z,13Z,16Z,19Z)); Phosphate; Pyrophosphate; Water; cis-Vaccenoyl-CoA

## Summary
Cardiolipin (CL) is an important component of the inner mitochondrial membrane where it constitutes about 20% of the total lipid composition. It is essential for the optimal function of numerous enzymes that are involved in mitochondrial energy metabolism (Wikipedia). Cardiolipin biosynthesis occurs mainly in the mitochondria, but there also exists an alternative synthesis route for CDP-diacylglycerol that takes place in the endoplasmic reticulum. This second route may supplement this pathway. All membrane-localized enzymes are coloured dark green in the image. First, dihydroxyacetone phosphate (or glycerone phosphate) from glycolysis is used by the cytosolic enzyme glycerol-3-phosphate dehydrogenase [NAD(+)] to synthesize sn-glycerol 3-phosphate. Second, the mitochondrial outer membrane enzyme glycerol-3-phosphate acyltransferase esterifies an acyl-group to the sn-1 position of sn-glycerol 3-phosphate to form 1-acyl-sn-glycerol 3-phosphate (lysophosphatidic acid or LPA). Third, the enzyme 1-acyl-sn-glycerol-3-phosphate acyltransferase converts LPA into phosphatidic acid (PA or 1,2-diacyl-sn-glycerol 3-phosphate) by esterifying an acyl-group to the sn-2 position of the glycerol backbone. PA is then transferred to the inner mitochondrial membrane to continue cardiolipin synthesis. Fourth, magnesium-dependent phosphatidate cytidylyltransferase catalyzes the conversion of PA into CDP-diacylglycerol. Fifth, CDP-diacylglycerol--glycerol-3-phosphate 3-phosphatidyltransferase synthesizes phosphatidylglycerophosphate (PGP). Sixth, phosphatidylglycerophosphatase and protein-tyrosine phosphatase dephosphorylates PGP to form phosphatidylglycerol (PG). Last, cardiolipin synthase catalyzes the synthesis of cardiolipin by transferring a phosphatidyl group from a second CDP-diacylglycerol to PG. It requires a divalent metal cation cofactor.